Cardiolipin Biosynthesis CL(18:1(9Z)/22:5(7Z,10Z,13Z,16Z,19Z)/18:4(6Z,9Z,12Z,15Z)/16:1(9Z)) (SMP0216154, PW217847)

Organism: Homo sapiens
Category: Metabolite Pathway / Metabolic

Description
Cardiolipin (CL) is an important component of the inner mitochondrial membrane where it constitutes about 20% of the total lipid composition. It is essential for the optimal function of numerous enzymes that are involved in mitochondrial energy metabolism (Wikipedia). Cardiolipin biosynthesis occurs mainly in the mitochondria, but there also exists an alternative synthesis route for CDP-diacylglycerol that takes place in the endoplasmic reticulum. This second route may supplement this pathway. All membrane-localized enzymes are coloured dark green in the image. First, dihydroxyacetone phosphate (or glycerone phosphate) from glycolysis is used by the cytosolic enzyme glycerol-3-phosphate dehydrogenase [NAD(+)] to synthesize sn-glycerol 3-phosphate. Second, the mitochondrial outer membrane enzyme glycerol-3-phosphate acyltransferase esterifies an acyl-group to the sn-1 position of sn-glycerol 3-phosphate to form 1-acyl-sn-glycerol 3-phosphate (lysophosphatidic acid or LPA). Third, the enzyme 1-acyl-sn-glycerol-3-phosphate acyltransferase converts LPA into phosphatidic acid (PA or 1,2-diacyl-sn-glycerol 3-phosphate) by esterifying an acyl-group to the sn-2 position of the glycerol backbone. PA is then transferred to the inner mitochondrial membrane to continue cardiolipin synthesis. Fourth, magnesium-dependent phosphatidate cytidylyltransferase catalyzes the conversion of PA into CDP-diacylglycerol. Fifth, CDP-diacylglycerol--glycerol-3-phosphate 3-phosphatidyltransferase synthesizes phosphatidylglycerophosphate (PGP). Sixth, phosphatidylglycerophosphatase and protein-tyrosine phosphatase dephosphorylates PGP to form phosphatidylglycerol (PG). Last, cardiolipin synthase catalyzes the synthesis of cardiolipin by transferring a phosphatidyl group from a second CDP-diacylglycerol to PG. It requires a divalent metal cation cofactor.

Reactions among these elements
1. Dihydroxyacetone phosphate + NADH => Glycerol 3-phosphate + NAD; catalysed by Glycerol-3-phosphate dehydrogenase [NAD(+)], cytoplasmic (GPD1)
2. Oleoyl-CoA + Glycerol 3-phosphate => Coenzyme A + LysoPA(18:1(9Z)/0:0); catalysed by Glycerol-3-phosphate acyltransferase (GPAM), glycerol-3-phosphate acyltransferase
3. LysoPA(18:1(9Z)/0:0) + Clupanodonoyl-CoA => PA(18:1(9Z)/22:5(7Z,10Z,13Z,16Z,19Z)) + Coenzyme A; catalysed by 1-Acyl-sn-glycerol-3-phosphate acyltransferase epsilon (AGPAT5)
4. Cytidine triphosphate + PA(18:1(9Z)/22:5(7Z,10Z,13Z,16Z,19Z)) => Pyrophosphate + CDP-DG(18:1(9Z)/22:5(7Z,10Z,13Z,16Z,19Z)); catalysed by Phosphatidate cytidylyltransferase 2 (CDS2)
5. CDP-DG(18:1(9Z)/22:5(7Z,10Z,13Z,16Z,19Z)) + Glycerol 3-phosphate => PGP(18:1(9Z)/22:5(7Z,10Z,13Z,16Z,19Z)) + Cytidine monophosphate; catalysed by CDP-diacylglycerol--glycerol-3-phosphate 3-phosphatidyltransferase, mitochondrial (PGS1)

Proteins
Glycerol-3-phosphate dehydrogenase [NAD(+)], cytoplasmic (GPD1, P21695); 1-Acyl-sn-glycerol-3-phosphate acyltransferase epsilon (AGPAT5, Q9NUQ2); Phosphatidate cytidylyltransferase 2 (CDS2, O95674); CDP-diacylglycerol--glycerol-3-phosphate 3-phosphatidyltransferase, mitochondrial (PGS1, Q32NB8); Phosphatidylglycerophosphatase and protein-tyrosine phosphatase 1 (PTPMT1, Q8WUK0); Cardiolipin synthase (CRLS1, Q9UJA2); Glycerol-3-phosphate acyltransferase

Genes in the diagram
GPAM

Metabolites
CDP-DG(18:1(9Z)/22:5(7Z,10Z,13Z,16Z,19Z)); Clupanodonoyl-CoA; Coenzyme A; Cytidine monophosphate; Cytidine triphosphate; Dihydroxyacetone phosphate; Glycerol 3-phosphate; Hydrogen Ion; LysoPA(18:1(9Z)/0:0); NAD; NADH; Oleoyl-CoA; PA(18:1(9Z)/22:5(7Z,10Z,13Z,16Z,19Z)); PG(16:0/16:0); PGP(18:1(9Z)/22:5(7Z,10Z,13Z,16Z,19Z)); Phosphate; Pyrophosphate; Water

References
PMID 16678169, PMID 21173190, PMID 22409430, PMID 18238778, PMID 16460752, PMID 24549054, PMID 7772607, PMID 14702039, PMID 17974005